Achromobacter xylosoxidans GCA_027529585.1 (cristalzucsd/Achromobacter_xylosoxidans): Threonine and Lysine Metabolism
Organism: Achromobacter xylosoxidans
19 reactions and 23 genes.
The model file names no subsystems; reactions are grouped by the subsystem or pathway that their identifiers have in BiGG, VMH, KEGG or MetaCyc, so a group may be only a fragment of its pathway.

reaction | equation | compartment | EC | gene rule | PMID
Succinyl-diaminopimelate desuccinylase | N-Succinyl-LL-2,6-diaminoheptanedioate + H2O → LL-2,6-Diaminoheptanedioate + Succinate | cytoplasm | 3.5.1.18 | G_MCZ8383448__46__1 | -
Diaminopimelate epimerase | LL-2,6-Diaminoheptanedioate ⇌ Meso-2,6-Diaminoheptanedioate | cytoplasm | 5.1.1.7 | G_MCZ8382967__46__1 | -
Diaminopimelate decarboxylase | H+ + Meso-2,6-Diaminoheptanedioate → L-Lysine + CO2 | cytoplasm | 4.1.1.20 | G_MCZ8383370__46__1 or G_MCZ8383069__46__1 | -
Lysine decarboxylase | H+ + L-Lysine → 1,5-Diaminopentane + CO2 | cytoplasm | 4.1.1.18 | G_MCZ8387364__46__1 | -
Lysine 2,3-aminomutase | L-Lysine ⇌ (3S)-3,6-Diaminohexanoate | cytoplasm | 5.4.3.2 | G_MCZ8383688__46__1 | -
Aspartate kinase | L-Aspartate + ATP ⇌ ADP + 4-Phospho-L-aspartate | cytoplasm | 2.7.2.4 | G_MCZ8385976__46__1 | -
Aspartate-semialdehyde dehydrogenase | L-Aspartate 4-semialdehyde + Phosphate + NADP+ ⇌ H+ + NADPH + 4-Phospho-L-aspartate | cytoplasm | 1.2.1.11 | G_MCZ8386807__46__1 | -
Homoserine dehydrogenase (NADPH) | L-Homoserine + NADP+ ⇌ H+ + L-Aspartate 4-semialdehyde + NADPH | cytoplasm | 1.1.1.3 | G_MCZ8385544__46__1 or G_MCZ8384422__46__1 | -
Dihydrodipicolinate synthase | L-Aspartate 4-semialdehyde + Pyruvate → H+ + 2 H2O + 2,3-Dihydrodipicolinate | cytoplasm | - | G_MCZ8386033__46__1 | -
Dihydrodipicolinate reductase (NADPH) | H+ + NADPH + 2,3-Dihydrodipicolinate → NADP+ + 2,3,4,5-Tetrahydrodipicolinate | cytoplasm | 1.3.1.26 | G_MCZ8386524__46__1 | -
Tetrahydrodipicolinate succinylase | H2O + 2,3,4,5-Tetrahydrodipicolinate + Succinyl-CoA → N-Succinyl-2-L-amino-6-oxoheptanedioate + CoA | cytoplasm | 2.3.1.117 | G_MCZ8385715__46__1 or G_MCZ8383449__46__1 | -
Succinyldiaminopimelate transaminase | 2-Oxoglutarate + N-Succinyl-LL-2,6-diaminoheptanedioate ⇌ L-Glutamate + N-Succinyl-2-L-amino-6-oxoheptanedioate | cytoplasm | 2.6.1.17 | G_MCZ8383450__46__1 | -
L-allo-Threonine Aldolase | L-Allo-threonine → Glycine + Acetaldehyde | cytoplasm | - | G_MCZ8386170__46__1 or G_MCZ8388210__46__1 | -
Homoserine kinase | L-Homoserine + ATP → H+ + ADP + O-Phospho-L-homoserine | cytoplasm | 2.7.1.39 | G_MCZ8387028__46__1 | -
Threonine synthase | H2O + O-Phospho-L-homoserine → L-Threonine + Phosphate | cytoplasm | 4.2.3.1 | G_MCZ8385543__46__1 | -
Threonine aldolase | L-Threonine → Glycine + Acetaldehyde | cytoplasm | 4.1.2.5, 4.1.2.48 | G_MCZ8383198__46__1 or G_MCZ8385711__46__1 or G_MCZ8388210__46__1 | -
L-allo-threonine dehydrogenase | NADP+ + L-Allo-threonine ⇌ H+ + L-2-Amino-3-oxobutanoate + NADPH | cytoplasm | 1.1.1.381 | G_MCZ8385713__46__1 | -
L-2-amino-3-oxobutanoate decarboxylation (spontaneous) | H+ + L-2-Amino-3-oxobutanoate → Aminoacetone + CO2 | cytoplasm | 1.1.1.381 | none (spontaneous) | -
Aminopropanol dehydrogenase reversible | H+ + Aminoacetone + NADH ⇌ NAD+ + 1-Aminopropan-2-ol | cytoplasm | 2.3.1.37, 1.1.1.75 | G_MCZ8384732__46__1 | -